Anabaena_sp__PCC_7108_net_KBase_model (jackmeersman/ComputationalBiologyResearch): Phenylalanine, tyrosine and tryptophan biosynthesis
Organism: Anabaena sp. PCC 7108
18 reactions and 21 genes.
The model file names no subsystems; reactions are grouped by the subsystem or pathway that their identifiers have in BiGG, VMH, KEGG or MetaCyc, so a group may be only a fragment of its pathway.

1. L arogenate NADP oxidoreductase, EC 1.3.1.78, 1.3.1.79
   NADP + Pretyrosine → NADPH + CO2 + L-Tyrosine  (cytosol_0)
   Genes: kb|g.32082.CDS.4659

2. ATP:shikimate 3-phosphotransferase, EC 2.7.1.71
   ATP + Shikimate ⇌ ADP + H+ + 3-phosphoshikimate  (cytosol_0)
   Genes: kb|g.32082.CDS.2473

3. Phosphoenolpyruvate 3 phosphoshikimate 5 O 1 carboxyvinyl transferase, EC 2.5.1.19
   Phosphoenolpyruvate + 3-phosphoshikimate → Phosphate + 5-O--1-Carboxyvinyl-3-phosphoshikimate  (cytosol_0)
   Genes: unknown gene

4. 5 O 1 Carboxyvinyl 3 phosphoshikimate phosphate lyase chorismate forming, EC 4.2.3.5
   5-O--1-Carboxyvinyl-3-phosphoshikimate → Phosphate + Chorismate  (cytosol_0)
   Genes: kb|g.32082.CDS.556

5. Chorismate pyruvate-lyase (amino-accepting), EC 4.1.3.27
   L-Glutamine + Chorismate → Pyruvate + L-Glutamate + H+ + Anthranilate  (cytosol_0)
   Genes: (kb|g.32082.CDS.4343) and (kb|g.32082.CDS.1875)

6. N 5 Phospho D ribosylanthranilate pyrophosphate phosphoribosyl transferase, EC 2.4.2.18
   Anthranilate + PRPP → PPi + H+ + N-5-phosphoribosyl-anthranilate  (cytosol_0)
   Genes: kb|g.32082.CDS.293 or kb|g.32082.CDS.2274

7. N-(5-Phospho-beta-D-ribosyl)anthranilate ketol-isomerase, EC 5.3.1.24
   N-5-phosphoribosyl-anthranilate ⇌ 1-(2-carboxyphenylamino)-1-deoxyribulose 5-phosphate  (cytosol_0)
   Genes: kb|g.32082.CDS.4143

8. 1 2 Carboxyphenylamino 1 deoxy D ribulose 5 phosphate carboxy lyasecyclizing, EC 4.1.1.48
   H+ + 1-(2-carboxyphenylamino)-1-deoxyribulose 5-phosphate → H2O + CO2 + Indoleglycerol phosphate  (cytosol_0)
   Genes: kb|g.32082.CDS.574 or kb|g.32082.CDS.2946

9. 1S 2R 1 C indol 3 ylglycerol 3 phosphate D glyceraldehyde 3 phosphate lyase, EC 4.1.2.8, 4.2.1.20
   Indoleglycerol phosphate ⇌ Glyceraldehyde3-phosphate + indol  (cytosol_0)
   Genes: ((kb|g.32082.CDS.3866) and (kb|g.32082.CDS.4493)) or ((kb|g.32082.CDS.1387))

10. L serine hydro lyase adding indole L tryptophan forming, EC 4.2.1.122, 4.2.1.20
   L-Serine + indol → H2O + L-Tryptophan  (cytosol_0)
   Genes: ((kb|g.32082.CDS.4493) and (kb|g.32082.CDS.3866)) or ((kb|g.32082.CDS.1387))

11. Chorismate pyruvatemutase, EC 5.4.99.5
   Chorismate → Prephenate  (cytosol_0)
   Genes: kb|g.32082.CDS.5359

12. prephenate hydro lyase decarboxylating phenylpyruvate forming, EC 4.2.1.51, 4.2.1.91
   H+ + Prephenate → H2O + CO2 + Phenylpyruvate  (cytosol_0)
   Genes: kb|g.32082.CDS.2913

13. chorismate pyruvate lyase amino accepting anthranilate forming, EC 4.1.3.27
   NH3 + Chorismate → H2O + Pyruvate + H+ + Anthranilate  (cytosol_0)
   Genes: (kb|g.32082.CDS.4343) and (kb|g.32082.CDS.1875)

14. Shikimate NADP 3 oxidoreductase, EC 1.1.1.25, 1.1.1.282
   NADP + Shikimate ⇌ NADPH + H+ + 3-Dehydroshikimate  (cytosol_0)
   Genes: kb|g.32082.CDS.5072

15. Phosphoenolpyruvate D erythrose 4 phosphate C 1 carboxyvinyltransferase phosphate hydrolysing 2 carboxy 2 oxoethyl forming, EC 2.5.1.54, 4.1.2.15
   H2O + Phosphoenolpyruvate + D-Erythrose4-phosphate → Phosphate + DAHP  (cytosol_0)
   Genes: (kb|g.32082.CDS.4600) and (kb|g.32082.CDS.4008)

16. 2 Dehydro 3 deoxy D arabino heptonate 7 phosphate phosphate lyase cyclyzing, EC 4.2.3.4
   DAHP → Phosphate + 5-Dehydroquinate  (cytosol_0)
   Genes: kb|g.32082.CDS.3422 or kb|g.32082.CDS.572

17. 3-Dehydroquinate hydro-lyase, EC 4.2.1.10
   5-Dehydroquinate → H2O + 3-Dehydroshikimate  (cytosol_0)
   Genes: kb|g.32082.CDS.2889

18. L-arogenate:NAD+ oxidoreductase, EC 1.3.1.43, 1.3.1.79
   NAD + Pretyrosine → NADH + CO2 + L-Tyrosine  (cytosol_0)
   Genes: kb|g.32082.CDS.4659

Genes: kb|g.32082.CDS.3866, kb|g.32082.CDS.4493, kb|g.32082.CDS.1387, kb|g.32082.CDS.4659, kb|g.32082.CDS.2473, kb|g.32082.CDS.3422, kb|g.32082.CDS.572, kb|g.32082.CDS.4343, kb|g.32082.CDS.1875, kb|g.32082.CDS.5359, kb|g.32082.CDS.5072, kb|g.32082.CDS.2913, kb|g.32082.CDS.556, kb|g.32082.CDS.4143, kb|g.32082.CDS.293, kb|g.32082.CDS.2274, kb|g.32082.CDS.2889, kb|g.32082.CDS.4600, kb|g.32082.CDS.4008, kb|g.32082.CDS.574, kb|g.32082.CDS.2946